Valine, leucine and isoleucine biosynthesis in Penicillium chrysogenum (strain ATCC 28089 / DSM 1075 / Wisconsin 54-1255)
Subsystem of Path2Models BMID000000141537, a genome-scale metabolic model of Penicillium chrysogenum (strain ATCC 28089 / DSM 1075 / Wisconsin 54-1255). It holds 22 reactions and 20 genes.
The model assigns no subsystems; reactions are grouped by the KEGG pathway of their KEGG reaction, so a group may be only a fragment of its pathway. Arrows are two-way because the pipeline did not curate directions.

- 3-hydroxy-3-methyl-2-oxobutanoate ⇌ 2-acetyllactate in the intracellular. 2-Acetolactate methylmutase (EC 1.1.1.86, 5.4.99.3), encoded by Pc13g15810.
- H(+) + 2 pyruvate ⇌ CO(2) + 2-acetyllactate in the intracellular. pyruvate:pyruvate acetaldehydetransferase (decarboxylating) (EC 2.2.1.6, 4.1.3.18), encoded by Pc13g10120 or Pc20g11440 or Pc22g18410 or Pc22g23110.
- NADH(2-) + CO(2) + 2-oxobutanoate ⇌ D-erythro-3-methylmalate(2-) + NAD(+) in the intracellular. (2R,3S)-3-methylmalate:NAD+ oxidoreductase (EC 1.1.1.85, 1.1.1.n5), encoded by Pc16g13350 or Pc22g00840.
- H(+) + NADH(2-) + (2S)-2-isopropyl-3-oxosuccinate(2-) ⇌ NAD(+) + (2R,3S)-3-isopropylmalate(2-) in the intracellular. 3-Isopropylmalate:NAD+ oxidoreductase (EC 1.1.1.85), encoded by Pc16g13350 or Pc22g00840.
- (2R,3S)-3-isopropylmalate(2-) ⇌ 2-isopropylmaleate(2-) + H2O in the intracellular. 3-Isopropylmalate hydro-lyase (EC 4.2.1.33), encoded by Pc15g00510.
- (2S)-2-isopropylmalate(2-) ⇌ 2-isopropylmaleate(2-) + H2O in the intracellular. 2-Isopropylmalate hydro-lyase (EC 4.2.1.33), encoded by Pc15g00510.
- H(+) + NADH(2-) + NH4(+) + 4-methyl-2-oxopentanoate ⇌ L-leucine zwitterion + H2O + NAD(+) in the intracellular. L-leucine:NAD+ oxidoreductase (deaminating) (EC 1.4.1.9), encoded by Pc12g12060 or Pc21g10820 or Pc22g16780 or Pc22g20630 or Pc22g22510.
- 4-methyl-2-oxopentanoate + L-glutamate ⇌ L-leucine zwitterion + 2-oxoglutarate in the intracellular. L-Leucine:2-oxoglutarate aminotransferase (EC 2.6.1.42, 2.6.1.6, 2.6.1.67), encoded by Pc12g12060 or Pc21g10820 or Pc22g16780 or Pc22g20630 or Pc22g22510.
- 3-methyl-2-oxobutanoate + L-glutamate ⇌ L-valine zwitterion + 2-oxoglutarate in the intracellular. L-Valine:2-oxoglutarate aminotransferase (EC 2.6.1.42, 2.6.1.6), encoded by Pc12g12060 or Pc21g10820 or Pc22g16780 or Pc22g20630 or Pc22g22510.
- 2-oxoglutarate + L-isoleucine zwitterion ⇌ (S)-3-methyl-2-oxovalerate + L-glutamate in the intracellular. L-Isoleucine:2-oxoglutarate aminotransferase (EC 2.6.1.42, 2.6.1.67), encoded by Pc12g12060 or Pc21g10820 or Pc22g16780 or Pc22g20630 or Pc22g22510.
- H2O + (S)-3-methyl-2-oxovalerate ⇌ (2R,3R)-2,3-dihydroxy-3-methylpentanoate in the intracellular. (R)-2,3-Dihydroxy-3-methylpentanoate hydro-lyase (EC 4.2.1.9), encoded by Pc13g02430 or Pc22g11360 or Pc22g22710.
- H(+) + (R)-3-hydroxy-3-methyl-2-oxopentanoate + NADPH ⇌ (2R,3R)-2,3-dihydroxy-3-methylpentanoate + NADP(+) in the intracellular. (R)-2,3-Dihydroxy-3-methylpentanoate:NADP+ oxidoreductase (isomerizing) (EC 1.1.1.86), encoded by Pc13g15810.
- H(+) + 3-hydroxy-3-methyl-2-oxobutanoate + NADPH ⇌ NADP(+) + 2,3-dihydroxy-3-methylbutanoate in the intracellular. (R)-2,3-Dihydroxy-3-methylbutanoate:NADP+ oxidoreductase (isomerizing) (EC 1.1.1.86), encoded by Pc13g15810.
- 2,3-dihydroxy-3-methylbutanoate ⇌ H2O + 3-methyl-2-oxobutanoate in the intracellular. 2,3-Dihydroxy-3-methylbutanoate hydro-lyase (EC 4.2.1.9), encoded by Pc13g02430 or Pc22g11360 or Pc22g22710.
- H2O + acetyl-CoA(4-) + 3-methyl-2-oxobutanoate ⇌ H(+) + CoA + (2S)-2-isopropylmalate(2-) in the intracellular. acetyl-CoA:3-methyl-2-oxobutanoate C-acetyltransferase (thioester-hydrolysing, carboxymethyl-forming) (EC 2.3.3.13, 4.1.3.12), encoded by Pc21g23240.
- 3-methyl-2-oxobutanoate + L-alanine zwitterion ⇌ L-valine zwitterion + pyruvate in the intracellular. L-Valine:pyruvate aminotransferase (EC 2.6.1.66), encoded by Pc12g12060 or Pc21g10820 or Pc22g16780 or Pc22g20630 or Pc22g22510.
- H(+) + 2-oxobutanoate + pyruvate ⇌ (S)-2-hydroxy-2-ethyl-3-oxobutanoate + CO(2) in the intracellular. pyruvate:2-oxobutanoate acetaldehydetransferase (decarboxylating) (EC 2.2.1.6, 4.1.3.18), encoded by Pc13g10120 or Pc20g11440 or Pc22g18410 or Pc22g23110.
- (S)-2-hydroxy-2-ethyl-3-oxobutanoate ⇌ (R)-3-hydroxy-3-methyl-2-oxopentanoate in the intracellular. (S)-2-Aceto-2-hydroxybutanoate:NADP+ oxidoreductase (isomerizing) (EC 1.1.1.86, 5.4.99.3), encoded by Pc13g15810.
- H(+) + (2S)-2-isopropyl-3-oxosuccinate(2-) ⇌ CO(2) + 4-methyl-2-oxopentanoate in the intracellular. R01652 (EC 1.1.1.85), encoded by Pc16g13350 or Pc22g00840.
- H(+) + NADH(2-) + NH4(+) + 3-methyl-2-oxobutanoate ⇌ L-valine zwitterion + H2O + NAD(+) in the intracellular. L-Valine:NAD+ oxidoreductase(deaminating) (EC 1.4.1.23, 1.4.1.9), encoded by Pc12g12060 or Pc21g10820 or Pc22g16780 or Pc22g20630 or Pc22g22510.
- H2O + L-isoleucine zwitterion + NAD(+) ⇌ H(+) + NADH(2-) + NH4(+) + (S)-3-methyl-2-oxovalerate in the intracellular. L-Isoleucine:NAD+ oxidoreductase(deaminating) (EC 1.4.1.9), encoded by Pc12g12060 or Pc21g10820 or Pc22g16780 or Pc22g20630 or Pc22g22510.
- NH4(+) + 2-oxobutanoate ⇌ L-threonine zwitterion in the intracellular. L-threonine ammonia-lyase (2-oxobutanoate-forming) (EC 4.3.1.19), encoded by Pc06g01410 or Pc13g07730 or Pc13g15800.

Genes: Pc06g01410, Pc13g07730, Pc13g15800, Pc12g12060, Pc21g10820, Pc22g16780, Pc22g20630, Pc22g22510, Pc16g13350, Pc22g00840, Pc13g15810, Pc15g00510, Pc21g23240, Pc13g02430, Pc22g11360, Pc22g22710, Pc13g10120, Pc20g11440, Pc22g18410, Pc22g23110